Valine, leucine and isoleucine biosynthesis - Brucella sp. JSBI001
KEGG pathway bruc00290
Organism: Brucella sp. JSBI001 (Prokaryotes > Bacteria > Alphaproteobacteria > Brucella)
Derived from the reference map by orthology, which does not show that the pathway is active here.
Only part of this genome's gene assignments is listed here.
Class: Metabolism > Amino acid metabolism

## Valine/isoleucine biosynthesis, pyruvate => valine / 2-oxobutanoate => isoleucine (module M00019, complete in this genome)
1. Pyruvate => (S)-2-Acetolactate. (S)-2-Acetolactate + CO2 <=> 2 Pyruvate (R00226, EC 2.2.1.6). Catalysed by acetolactate synthase I/III small subunit: ilvN (LJ361_17350).
2. (S)-2-Acetolactate <=> 3-Hydroxy-3-methyl-2-oxobutanoic acid (R05071, EC 1.1.1.86). Catalysed by ketol-acid reductoisomerase: ilvC (LJ361_17310).
3. 3-Hydroxy-3-methyl-2-oxobutanoic acid <=> (R)-2,3-Dihydroxy-3-methylbutanoate. (R)-2,3-Dihydroxy-3-methylbutanoate + NADP+ <=> 3-Hydroxy-3-methyl-2-oxobutanoic acid + NADPH + H+ (R04440, EC 1.1.1.86). Catalysed by ketol-acid reductoisomerase: ilvC.
Alternative to steps 2-3: (S)-2-Acetolactate => (R)-2,3-Dihydroxy-3-methylbutanoate. (R)-2,3-Dihydroxy-3-methylbutanoate + NADP+ <=> (S)-2-Acetolactate + NADPH + H+ (R04439, EC 1.1.1.86). Catalysed by ketol-acid reductoisomerase: ilvC.
4. (R)-2,3-Dihydroxy-3-methylbutanoate => 3-Methyl-2-oxobutanoic acid. (R)-2,3-Dihydroxy-3-methylbutanoate <=> 3-Methyl-2-oxobutanoic acid + H2O (R04441, EC 4.2.1.9). Catalysed by dihydroxy-acid dehydratase: ilvD (LJ361_00585).
5. 3-Methyl-2-oxobutanoic acid => L-Valine. L-Valine + 2-Oxoglutarate <=> 3-Methyl-2-oxobutanoic acid + L-Glutamate (R01214, EC 2.6.1.42). Catalysed by branched-chain amino acid aminotransferase: LJ361_14645.
6. New starting compound: 2-Oxobutanoate => (S)-2-Aceto-2-hydroxybutanoate. Pyruvate + 2-Oxobutanoate <=> (S)-2-Aceto-2-hydroxybutanoate + CO2 (R08648, EC 2.2.1.6). Catalysed by acetolactate synthase I/III small subunit: ilvN.
7. (S)-2-Aceto-2-hydroxybutanoate <=> (R)-3-Hydroxy-3-methyl-2-oxopentanoate (R05069, EC 1.1.1.86). Catalysed by ketol-acid reductoisomerase: ilvC.
8. (R)-3-Hydroxy-3-methyl-2-oxopentanoate <=> (R)-2,3-Dihydroxy-3-methylpentanoate. (R)-2,3-Dihydroxy-3-methylpentanoate + NADP+ <=> (R)-3-Hydroxy-3-methyl-2-oxopentanoate + NADPH + H+ (R05068, EC 1.1.1.86). Catalysed by ketol-acid reductoisomerase: ilvC.
9. (R)-2,3-Dihydroxy-3-methylpentanoate => (S)-3-Methyl-2-oxopentanoic acid. (R)-2,3-Dihydroxy-3-methylpentanoate <=> (S)-3-Methyl-2-oxopentanoic acid + H2O (R05070, EC 4.2.1.9). Catalysed by dihydroxy-acid dehydratase: ilvD.
10. (S)-3-Methyl-2-oxopentanoic acid => L-Isoleucine. L-Isoleucine + 2-Oxoglutarate <=> (S)-3-Methyl-2-oxopentanoic acid + L-Glutamate (R02199, EC 2.6.1.42). Catalysed by branched-chain amino acid aminotransferase: LJ361_14645.

## Leucine biosynthesis, 2-oxoisovalerate => 2-oxoisocaproate (module M00432, complete in this genome)
1. 3-Methyl-2-oxobutanoic acid + Acetyl-CoA => alpha-Isopropylmalate. Reaction R01213.
2. alpha-Isopropylmalate <=> (2R,3S)-3-Isopropylmalate. alpha-Isopropylmalate <=> 2-Isopropylmaleate + H2O (R03968, EC 4.2.1.33). Catalysed by 3-isopropylmalate/(R)-2-methylmalate dehydratase large subunit: leuC (LJ361_21910); 3-isopropylmalate/(R)-2-methylmalate dehydratase small subunit: leuD (LJ361_07710). Then: (2R,3S)-3-Isopropylmalate <=> 2-Isopropylmaleate + H2O (R04001, EC 4.2.1.33). Catalysed by 3-isopropylmalate/(R)-2-methylmalate dehydratase large subunit: leuC; 3-isopropylmalate/(R)-2-methylmalate dehydratase small subunit: leuD.
3. (2R,3S)-3-Isopropylmalate => 4-Methyl-2-oxopentanoate. (2R,3S)-3-Isopropylmalate + NAD+ <=> (2S)-2-Isopropyl-3-oxosuccinate + NADH + H+ (R04426, EC 1.1.1.85). Catalysed by 3-isopropylmalate dehydrogenase: leuB (LJ361_07755). Then: 4-Methyl-2-oxopentanoate + CO2 <=> (2S)-2-Isopropyl-3-oxosuccinate (R01652). Non-enzymatic.

## Isoleucine biosynthesis, pyruvate => 2-oxobutanoate (module M00535, partly present)
1. Pyruvate => (R)-2-Methylmalate. Reaction R07399.
2. (R)-2-Methylmalate => 2-Methylmaleate. (R)-2-Methylmalate <=> 2-Methylmaleate + H2O (R03896, EC 4.2.1.35). Catalysed by 3-isopropylmalate/(R)-2-methylmalate dehydratase large subunit: leuC; 3-isopropylmalate/(R)-2-methylmalate dehydratase small subunit: leuD.
3. 2-Methylmaleate => D-erythro-3-Methylmalate. 2-Methylmaleate + H2O <=> D-erythro-3-Methylmalate (R03898, EC 4.2.1.35). Catalysed by 3-isopropylmalate/(R)-2-methylmalate dehydratase large subunit: leuC; 3-isopropylmalate/(R)-2-methylmalate dehydratase small subunit: leuD.
4. D-erythro-3-Methylmalate => 2-Oxobutanoate. 2-Oxobutanoate + CO2 + NADH + H+ <=> D-erythro-3-Methylmalate + NAD+ (R00994, EC 1.1.1.85). Catalysed by 3-isopropylmalate dehydrogenase: leuB.

## Further reactions
L-Threonine => 2-Oxobutanoate. L-Threonine <=> 2-Oxobutanoate + Ammonia (R00996, EC 4.3.1.19). Catalysed by threonine dehydratase: eutB (LJ361_06850), ilvA (LJ361_15695).
L-Leucine <=> 4-Methyl-2-oxopentanoate. L-Leucine + 2-Oxoglutarate <=> 4-Methyl-2-oxopentanoate + L-Glutamate (R01090, EC 2.6.1.42). Catalysed by branched-chain amino acid aminotransferase: LJ361_14645.

## Modules complete in this genome
Valine/isoleucine biosynthesis, pyruvate => valine / 2-oxobutanoate => isoleucine (M00019)
Isoleucine biosynthesis, threonine => 2-oxobutanoate => isoleucine (M00570)
Leucine biosynthesis, 2-oxoisovalerate => 2-oxoisocaproate (M00432)
